ecoli_k12_genome (kshitijtandon/fisabio-gapseq-workshop): 2-methyladeninyl adenosylcobamide biosynthesis from adenosylcobinamide-GDP
Organism: an organism or community that the file does not name
6 reactions and 3 genes.

- Nicotinate ribonucleotide + Dimethylbenzimidazole ⇌ H+ + Niacin + alpha-Ribazole 5'-phosphate in the cytosol. Nicotinate-nucleotide:dimethylbenzimidazole phospho-D-ribosyltransferase (EC 2.4.2.21), encoded by NP_416495.1. KEGG R04148; MetaNetX MNXR101979.
- H2O + alpha-Ribazole 5'-phosphate → Phosphate + alpha-Ribazole in the cytosol. alpha-ribazole 5-phosphate phosphatase (EC 3.1.3.73), encoded by NP_415171.1. KEGG R04594; MetaNetX MNXR104116.
- alpha-Ribazole + Adenosylcobinamide-GDP ⇌ H+ + GMP + Calomide in the cytosol. Adenosylcobalamin 5'-phosphate synthase (EC 2.7.8.26), encoded by NP_416496.1. KEGG R05223; MetaNetX MNXR95469.
- Nicotinate ribonucleotide + 5-hydroxybenzimidazole → H+ + Niacin + N1-(5-Phospho-alpha-D-ribosyl)-5-hydroxybenzimidazole in the cytosol. Nicotinate-nucleotide 5-hydroxybenzimidazole phosphoribosyltransferase (EC 2.4.2.21), encoded by NP_416495.1.
- Adenosylcobinamide-GDP + N1-(5-Phospho-alpha-D-ribosyl)-5-hydroxybenzimidazole → H+ + GMP + Coalpha-[alpha-(5-hydroxybenzimidazolyl)]-Cobeta-adenosylcobamide 5'-phosphate in the cytosol. adenosylcobinamide-GDP ribazoletransferase (EC 2.7.8.26), encoded by NP_416496.1.
- H2O + Coalpha-[alpha-(5-hydroxybenzimidazolyl)]-Cobeta-adenosylcobamide 5'-phosphate → Phosphate + Coalpha-[alpha-(5-hydroxybenzimidazolyl)]-Cobeta-adenosylcobamide in the cytosol. adenosylcobalamin/?-ribazole phosphatase (EC 3.1.3.73), encoded by NP_415171.1.